Melatonin biosynthesis, animals, tryptophan => serotonin => melatonin in an organism or community that the file does not name
Subsystem of kegg_model (ArnaudBelcour/kegg2bipartitegraph), a genome-scale metabolic model of an organism or community that the file does not name. It holds 4 reactions and 7 genes.

1. L-tryptophan,tetrahydrobiopterin:oxygen oxidoreductase (5-hydroxylating) (R01814)
   Tetrahydrobiopterin + L-Tryptophan + Oxygen => 5-Hydroxy-L-tryptophan + Dihydrobiopterin + H2O  (cytosol)
   Genes: K00502

2. 5-hydroxy-L-tryptophan decarboxy-lyase (R02701)
   5-Hydroxy-L-tryptophan => Serotonin + CO2  (cytosol)
   Genes: K01593

3. acetyl-CoA:aralkylamine N-acetyltransferase (R02911)
   Acetyl-CoA + Serotonin => CoA + N-Acetylserotonin  (cytosol)
   Genes: K00669 or K22450

4. S-adenosyl-L-homocysteine:N-acetylserotonin O-methyltransferase (R03130)
   S-Adenosyl-L-methionine + N-Acetylserotonin => S-Adenosyl-L-homocysteine + Melatonin  (cytosol)
   Genes: K00543 or K13066 or K22588